Cofactor and Prosthetic Group Metabolism in an organism or community that the file does not name
Subsystem of SRR9219861.asm1 (Gibbons-Lab/2021_microbiome_course_data), a genome-scale metabolic model of an organism or community that the file does not name. It holds 22 reactions and 28 genes.
The model file names no subsystems; reactions are grouped by the subsystem or pathway that their identifiers have in BiGG, VMH, KEGG or MetaCyc, so a group may be only a fragment of its pathway.

- 2-Amino-4-hydroxy-6-(erythro-1,2,3-trihydroxypropyl)dihydropteridine triphosphate + 3 H2O -> Dihydroneopterin + 2 H+ + 3 Phosphate in the cytosol. Alkaline phosphatase (Dihydroneopterin), encoded by k141_246_35.
- GTP + 3 H2O -> 2 5 Diamino 6 hydroxy 4 5 phosphoribosylamino pyrimidine + Formate + 2 H+ + Diphosphate in the cytosol. GTP cyclohydrolase II, encoded by k141_54_32.
- ATP + GTP -> AMP + Guanosine 3'-diphosphate 5'-triphosphate + H+ in the cytosol. ATP:GTP 3'-diphosphotransferase (EC 2.7.6.5), encoded by k141_289_15. Rhea 22088, 22089; KEGG R00429; MetaNetX MNXR100457.
- 4-Amino-5-hydroxymethyl-2-methylpyrimidine + ATP -> 4-Amino-2-methyl-5-phosphomethylpyrimidine + ADP + H+ in the cytosol. Hydroxymethylpyrimidine kinase (ATP), encoded by k141_248_6.
- 6-hydroxymethyl dihydropterin + ATP -> 6-hydroxymethyl-dihydropterin pyrophosphate + AMP + H+ in the cytosol. 6-hydroxymethyl-dihydropterin pyrophosphokinase, encoded by k141_34_9.
- ATP + H+ + Lipoate -> Lipoyl-AMP + Diphosphate in the cytosol. Lipoate-ATP adenylate transferase, encoded by k141_153_26.
- H2O + NMN -> Phosphate + N Ribosylnicotinamide in the cytosol. Nicotinamide ribonucleotide phosphohydrolase, encoded by k141_3_46.
- Phosphate + N Ribosylnicotinamide <-> Nicotinamide + Alpha-D-Ribose 1-phosphate + H+ in the cytosol. Purine-nucleoside phosphorylase, encoded by k141_153_28.
- Nicotinate D-ribonucleoside + Phosphate <-> Nicotinate + Alpha-D-Ribose 1-phosphate + H+ in the cytosol. Nucleotide phosphatase, encoded by k141_153_28.
- Beta-Alanine + ATP + (R)-Pantoate -> AMP + (R)-Pantothenate + Diphosphate + H+ in the cytosol. Pantothenate synthase, encoded by k141_264_3.
- D-4'-Phosphopantothenate + CTP + L-Cysteine -> N-((R)-4-Phosphopantothenoyl)-L-cysteine + CMP + Diphosphate + H+ in the cytosol. Phosphopantothenate-cysteine ligase, encoded by k141_289_27.
- ATP + Pyridoxal -> ADP + Pyridoxal 5'-phosphate + H+ in the cytosol. Pyridoxal kinase, encoded by k141_248_6.
- 4-(1-D-Ribitylamino)-5-aminouracil + 3,4-dihydroxy-2-butanone 4-phosphate -> 6,7-Dimethyl-8-(1-D-ribityl)lumazine + 2 H2O + Phosphate in the cytosol. Riboflavin synthase, encoded by k141_223_32.
- Fe2+ + Staphyloferrin A <-> Iron bound extracellular staphyloferrin A in the extracellular space. Staphyloferrin A Mediated Iron Acquisition, encoded by k141_203_38 and k141_203_40 and k141_54_50.
- Fe2+ + Staphyloferrin B <-> Iron bound extracellular staphyloferrin B in the extracellular space. Staphyloferrin B Mediated Iron Acquisition, encoded by k141_203_38 and k141_203_40 and k141_54_50.
- 2 Superoxide anion + 2 H+ -> Hydrogen peroxide + O2 in the cytosol. Superoxide dismutase, encoded by k141_3_9.
- Hydrogen peroxide + Reduced thioredoxin -> 2 H2O + Oxidized thioredoxin in the cytosol. Hydrogen peroxide reductase (thioredoxin) (EC 1.11.1.15, 1.11.1.16), encoded by k141_113_19 or k141_203_22 or k141_90_16 or (k141_113_19 and k141_203_22) or (k141_156_23 and k141_209_16) or (k141_156_23 and k141_285_63) or (k141_156_23 and k141_90_16) or (k141_203_22 and k141_90_16) or (k141_203_21 and k141_203_22 and k141_285_63) or (k141_203_21 and k141_203_22 and k141_90_16). MetaNetX MNXR104815.
- ATP + L-Cysteine + 1-deoxy-D-xylulose 5-phosphate + L-Tyrosine -> 4-Hydroxy-benzyl alcohol + 4-Methyl-5-(2-phosphoethyl)-thiazole + L-Alanine + AMP + CO2 + H2O + Diphosphate + H+ in the cytosol. Thiazole phosphate synthesis, encoded by k141_285_9.
- 2 S-Adenosyl-L-methionine + Uroporphyrinogen III -> 2 S-Adenosyl-L-homocysteine + Dihydrosirohydrochlorin + H+ in the cytosol. Uroporphyrinogen methyltransferase, encoded by k141_184_31.
- GcvH N6-(lipoyl)lysine + Glycine + H+ -> CO2 + S-Aminomethyldihydrolipoylprotein (gcvH) in the cytosol. Glycine-cleavage complex, encoded by k141_132_22 and k141_132_23.
- S-Aminomethyldihydrolipoylprotein (gcvH) + 5,6,7,8-Tetrahydrofolate -> Dihydrolipolprotein (gcvH) + 5,10-Methylenetetrahydrofolate + Ammonium in the cytosol. Glycine cleavage complex, encoded by k141_132_21 and k141_132_22.
- Dihydrolipolprotein (gcvH) + NAD+ <-> GcvH N6-(lipoyl)lysine + H+ + NADH in the cytosol. Glycine-cleavage complex, encoded by k141_132_22 and k141_264_21.